Triacylglycerol Degradation TG(20:1(13Z)/18:3(9Z,12Z,15Z)/22:0) (SMP0013844, PW014708)

Organism: Arabidopsis thaliana
Category: Metabolic

Description
In higher plants, the primary seed storage reserve is triacylglycerol rather than carbohydrates. Thus, triacylglycerol degradation is an important pathway from which plants obtain energy for growth. First, triacylglycerol lipase, an enzyme localized to the oil body (storage vacuole) membrane, catalyzes the conversion of a triglyceride into a 1,2-diglyceride. Second, the predicted enzyme diglyceride lipase (coloured orange in the image) is theorized to catalyze the conversion of a 1,2-diglyceride iinto a 2-acylglycerol. Third, a 2-acylglycerol is spontaneously converted into a 1-monoglyceride. Fourth, acylhydrolase catalyzes the conversion of a 1-monoglyceride into glycerol. Fifth, glycerol kinase catalyzes the conversion of glycerol into glycerol 3-phosphate. Sixth, glycerol-3-phosphate dehydrogenase (coloured dark green in the image), localized to the mitochondrial inner membrane, catalyzes the conversion of glycerol 3-phosphate into glycerone phosphate.

Proteins
glycerol kinase (NHO1, Q9M8L4); acylhydrolase (DSEL, O49523); glycerol 3-phosphate transporter (?, Z0Z000); glycerol-3-phosphate dehydrogenase (SDP6, Q9SS48); diglyceride lipase (?, Z0Z000); triacylglycerol lipase (SDP1, Q9LZA6)

Metabolites
Adenosine diphosphate; Adenosine triphosphate; Alpha-Linolenic acid; Behenic acid; DG(20:1(13Z)/18:3(9Z,12Z,15Z)/0:0); Glycerol; Glycerol 3-phosphate; Glycerone phosphate; Hydrogen Ion; MG(0:0/18:3(9Z,12Z,15Z)/0:0); MG(18:3(9Z,12Z,15Z)/0:0/0:0); Paullinic acid; TG(20:1(13Z)/18:3(9Z,12Z,15Z)/22:0); Water; an electron-transfer quinone; electron-transfer quinol

Steps
1. Water + TG(20:1(13Z)/18:3(9Z,12Z,15Z)/22:0) => DG(20:1(13Z)/18:3(9Z,12Z,15Z)/0:0) + Hydrogen Ion + Behenic acid; catalysed by triacylglycerol lipase (SDP1); EC 3.1.1.3
2. Water + DG(20:1(13Z)/18:3(9Z,12Z,15Z)/0:0) => MG(0:0/18:3(9Z,12Z,15Z)/0:0) + Hydrogen Ion + Paullinic acid; catalysed by diglyceride lipase (?); EC 3.1.1.34/3.1.1.79
3. MG(0:0/18:3(9Z,12Z,15Z)/0:0) => MG(18:3(9Z,12Z,15Z)/0:0/0:0); spontaneous
4. Water + MG(18:3(9Z,12Z,15Z)/0:0/0:0) => Glycerol + Alpha-Linolenic acid + Hydrogen Ion; catalysed by acylhydrolase (DSEL); EC 3.1.1.23
5. Glycerol + Adenosine triphosphate <=> Adenosine diphosphate + Hydrogen Ion + Glycerol 3-phosphate; catalysed by glycerol kinase (NHO1); EC 2.7.1.30
6. Transport: Glycerol 3-phosphate [Cytosol] => Glycerol 3-phosphate [Mitochondrial Inner Membrane]; transporter: glycerol 3-phosphate transporter (?)
7. Glycerol 3-phosphate + an electron-transfer quinone => Glycerone phosphate + electron-transfer quinol; catalysed by glycerol-3-phosphate dehydrogenase (SDP6); EC 1.1.5.3

Linked pathways
diacylglycerol and triacylglycerol biosynthesis via TG(20:1(13Z)/18:3(9Z,12Z,15Z)/22:0)

References
PMID 22303259, PMID 21477884, PMID 14756771, PMID 12586344